A KEGG organism pathway
Organism: Mycobacterium leprae Br4923 (Prokaryotes > Bacteria > Actinomycetota > Mycobacterium)
The steps and any description are KEGG's general ones. This genome's genes are matched to them by orthology.
Only part of this genome's gene assignments is listed here. (part 4 of 6)

[Reaction sequence 46 (genes listed for only part of it)]
(6) 2-C-Methyl-D-erythritol 2,4-cyclodiphosphate <=> 1-Hydroxy-2-methyl-2-butenyl 4-diphosphate. 2-C-Methyl-D-erythritol 2,4-cyclodiphosphate + 2 Reduced ferredoxin <=> 1-Hydroxy-2-methyl-2-butenyl 4-diphosphate + H2O + 2 Oxidized ferredoxin (R08689, EC 1.17.7.1). Catalysed by (E)-4-hydroxy-3-methylbut-2-enyl-diphosphate synthase: gcpE (MLBr01581). Alternatively: 1-Hydroxy-2-methyl-2-butenyl 4-diphosphate + H2O + Oxidized flavodoxin <=> 2-C-Methyl-D-erythritol 2,4-cyclodiphosphate + Reduced flavodoxin (R10859, EC 1.17.7.3). Catalysed by (E)-4-hydroxy-3-methylbut-2-enyl-diphosphate synthase: gcpE.
(7) 1-Hydroxy-2-methyl-2-butenyl 4-diphosphate <=> Isopentenyl diphosphate. 1-Hydroxy-2-methyl-2-butenyl 4-diphosphate + 2 Reduced ferredoxin + 2 H+ <=> Isopentenyl diphosphate + 2 Oxidized ferredoxin + H2O (R05884, EC 1.17.7.4). Catalysed by 4-hydroxy-3-methylbut-2-en-1-yl diphosphate reductase: lytB2 (MLBr01938).
(8) Isopentenyl diphosphate <=> Dimethylallyl diphosphate. Reaction R01123.

[Reaction sequence 47 (genes listed for only part of it)]
(1) Chorismate <=> Isochorismate (R01717, EC 5.4.4.2). Catalysed by isochorismate synthase: entC (MLBr00808).
(2) Isochorismate <=> 2-Succinyl-5-enolpyruvyl-6-hydroxy-3-cyclohexene-1-carboxylate. Isochorismate + 2-Oxoglutarate <=> 2-Succinyl-5-enolpyruvyl-6-hydroxy-3-cyclohexene-1-carboxylate + CO2 (R08165, EC 2.2.1.9). Catalysed by 2-succinyl-5-enolpyruvyl-6-hydroxy-3-cyclohexene-1-carboxylate synthase: menD (MLBr02270).
(3) 2-Succinyl-5-enolpyruvyl-6-hydroxy-3-cyclohexene-1-carboxylate <=> (1R,6R)-6-Hydroxy-2-succinylcyclohexa-2,4-diene-1-carboxylate. Reaction R08166.
(4) (1R,6R)-6-Hydroxy-2-succinylcyclohexa-2,4-diene-1-carboxylate <=> 2-Succinylbenzoate. 2-Succinylbenzoate + H2O <=> (1R,6R)-6-Hydroxy-2-succinylcyclohexa-2,4-diene-1-carboxylate (R04031, EC 4.2.1.113). Catalysed by o-succinylbenzoate synthase: MLBr02268.
(5) 2-Succinylbenzoate <=> 2-Succinylbenzoyl-CoA. ATP + 2-Succinylbenzoate + CoA <=> AMP + Diphosphate + 2-Succinylbenzoyl-CoA (R04030, EC 6.2.1.26). Catalysed by o-succinylbenzoate---CoA ligase: menE (MLBr02257).
(6) 2-Succinylbenzoyl-CoA <=> 1,4-Dihydroxy-2-naphthoyl-CoA. 2-Succinylbenzoyl-CoA <=> 1,4-Dihydroxy-2-naphthoyl-CoA + H2O (R07263, EC 4.1.3.36). Catalysed by naphthoate synthase: menB (MLBr02263).
(7) 1,4-Dihydroxy-2-naphthoyl-CoA <=> 1,4-Dihydroxy-2-naphthoate. Reaction R07262.
(8) 1,4-Dihydroxy-2-naphthoate + all-trans-Polyprenyl diphosphate <=> Demethylmenaquinol. all-trans-Polyprenyl diphosphate + 1,4-Dihydroxy-2-naphthoate <=> Demethylmenaquinol + Diphosphate + CO2 (R10757, EC 2.5.1.74). Catalysed by 1,4-dihydroxy-2-naphthoate polyprenyltransferase: MLBr02406.
(9) Demethylmenaquinol <=> Menaquinol. Demethylmenaquinol + S-Adenosyl-L-methionine <=> Menaquinol + S-Adenosyl-L-homocysteine (R09736, EC 2.1.1.163). Catalysed by demethylmenaquinone methyltransferase / 2-methoxy-6-polyprenyl-1,4-benzoquinol methylase: MLBr02273.

[Reaction sequence 48 (genes listed for only part of it)]
(1) Phosphoenolpyruvate + D-Erythrose 4-phosphate <=> 2-Dehydro-3-deoxy-D-arabino-heptonate 7-phosphate. Phosphoenolpyruvate + D-Erythrose 4-phosphate + H2O <=> 2-Dehydro-3-deoxy-D-arabino-heptonate 7-phosphate + Orthophosphate (R01826, EC 2.5.1.54). Catalysed by 3-deoxy-7-phosphoheptulonate synthase: aroG (MLBr00896).
(2) 2-Dehydro-3-deoxy-D-arabino-heptonate 7-phosphate <=> 3-Dehydroquinate. 2-Dehydro-3-deoxy-D-arabino-heptonate 7-phosphate <=> 3-Dehydroquinate + Orthophosphate (R03083, EC 4.2.3.4). Catalysed by 3-dehydroquinate synthase: aroB (MLBr00518).
(3) 3-Dehydroquinate <=> 3-Dehydroshikimate. 3-Dehydroquinate <=> 3-Dehydroshikimate + H2O (R03084, EC 4.2.1.10). Catalysed by 3-dehydroquinate dehydratase II: aroD (MLBr00519).
(4) 3-Dehydroshikimate <=> Shikimate. Reaction R02413.
(5) Shikimate <=> Shikimate 3-phosphate. ATP + Shikimate <=> ADP + Shikimate 3-phosphate (R02412, EC 2.7.1.71). Catalysed by shikimate kinase: aroK (MLBr00517).
(6) Shikimate 3-phosphate <=> 5-O-(1-Carboxyvinyl)-3-phosphoshikimate. Phosphoenolpyruvate + Shikimate 3-phosphate <=> Orthophosphate + 5-O-(1-Carboxyvinyl)-3-phosphoshikimate (R03460, EC 2.5.1.19). Catalysed by 3-phosphoshikimate 1-carboxyvinyltransferase: aroA (MLBr00792).
(7) 5-O-(1-Carboxyvinyl)-3-phosphoshikimate <=> Chorismate. 5-O-(1-Carboxyvinyl)-3-phosphoshikimate <=> Chorismate + Orthophosphate (R01714, EC 4.2.3.5). Catalysed by chorismate synthase: aroF (MLBr00516).

[Reaction sequence 49]
(1) Chorismate <=> Anthranilate. Chorismate + Ammonia <=> Anthranilate + Pyruvate + H2O (R00985, EC 4.1.3.27). Catalysed by anthranilate synthase component I: trpE (MLBr01269). Alternatively: Chorismate + L-Glutamine <=> Anthranilate + Pyruvate + L-Glutamate (R00986, EC 4.1.3.27). Catalysed by anthranilate synthase component I: trpE.
(2) Anthranilate <=> N-(5-Phospho-D-ribosyl)anthranilate. N-(5-Phospho-D-ribosyl)anthranilate + Diphosphate <=> Anthranilate + 5-Phospho-alpha-D-ribose 1-diphosphate (R01073, EC 2.4.2.18). Catalysed by anthranilate phosphoribosyltransferase: trpD (MLBr00883).
(3) N-(5-Phospho-D-ribosyl)anthranilate <=> 1-(2-Carboxyphenylamino)-1-deoxy-D-ribulose 5-phosphate (R03509, EC 5.3.1.24). Catalysed by phosphoribosyl isomerase A: hisA.
(4) 1-(2-Carboxyphenylamino)-1-deoxy-D-ribulose 5-phosphate <=> Indoleglycerol phosphate. 1-(2-Carboxyphenylamino)-1-deoxy-D-ribulose 5-phosphate <=> Indoleglycerol phosphate + CO2 + H2O (R03508, EC 4.1.1.48). Catalysed by indole-3-glycerol phosphate synthase: trpC (MLBr01271).
(5) Indoleglycerol phosphate <=> L-Tryptophan. L-Serine + Indoleglycerol phosphate <=> L-Tryptophan + D-Glyceraldehyde 3-phosphate + H2O (R02722, EC 4.2.1.20). Catalysed by tryptophan synthase alpha chain: trpA (MLBr01273); tryptophan synthase beta chain: trpB (MLBr01272).

[Reaction sequence 50]
(1) L-Glutamine <=> Carbamoyl phosphate. 2 ATP + L-Glutamine + HCO3- + H2O <=> 2 ADP + Orthophosphate + L-Glutamate + Carbamoyl phosphate (R00575, EC 6.3.5.5). Catalysed by carbamoyl-phosphate synthase large subunit: carB (MLBr00536); carbamoyl-phosphate synthase small subunit: carA (MLBr00535).
(2) Carbamoyl phosphate <=> N-Carbamoyl-L-aspartate. Carbamoyl phosphate + L-Aspartate <=> Orthophosphate + N-Carbamoyl-L-aspartate (R01397, EC 2.1.3.2). Catalysed by aspartate carbamoyltransferase catalytic subunit: pyrB (MLBr00532).
(3) N-Carbamoyl-L-aspartate <=> (S)-Dihydroorotate. (S)-Dihydroorotate + H2O <=> N-Carbamoyl-L-aspartate (R01993, EC 3.5.2.3). Catalysed by dihydroorotase: pyrC (MLBr00533).
(4) (S)-Dihydroorotate <=> Orotate. (S)-Dihydroorotate + Quinone <=> Orotate + Hydroquinone (R01868, EC 1.3.5.2). Catalysed by dihydroorotate dehydrogenase: pyrD (MLBr01293).
(5) Orotate + 5-Phospho-alpha-D-ribose 1-diphosphate <=> Orotidine 5'-phosphate. Orotidine 5'-phosphate + Diphosphate <=> Orotate + 5-Phospho-alpha-D-ribose 1-diphosphate (R01870, EC 2.4.2.10). Catalysed by orotate phosphoribosyltransferase: MLBr02487.
(6) Orotidine 5'-phosphate <=> UMP. Orotidine 5'-phosphate <=> UMP + CO2 (R00965, EC 4.1.1.23). Catalysed by orotidine-5'-phosphate decarboxylase: pyrF (MLBr00537).

[Reaction sequence 51]
(1) 5-Amino-6-(1-D-ribitylamino)uracil <=> 5-Amino-5-(4-hydroxybenzyl)-6-(D-ribitylimino)-5,6-dihydrouracil. 5-Amino-6-(1-D-ribitylamino)uracil + L-Tyrosine + S-Adenosyl-L-methionine <=> 5-Amino-5-(4-hydroxybenzyl)-6-(D-ribitylimino)-5,6-dihydrouracil + Iminoglycine + L-Methionine + 5'-Deoxyadenosine (R12161, EC 2.5.1.147). Catalysed by FO synthase: MLBr01492.
(2) 5-Amino-5-(4-hydroxybenzyl)-6-(D-ribitylimino)-5,6-dihydrouracil <=> 7,8-Didemethyl-8-hydroxy-5-deazariboflavin. 5-Amino-5-(4-hydroxybenzyl)-6-(D-ribitylimino)-5,6-dihydrouracil + S-Adenosyl-L-methionine <=> 7,8-Didemethyl-8-hydroxy-5-deazariboflavin + Ammonia + L-Methionine + 5'-Deoxyadenosine (R12162, EC 4.3.1.32). Catalysed by FO synthase: MLBr01492.
(3) New starting compound: (2S)-2-Phospholactate <=> (2S)-Lactyl-2-diphospho-5'-guanosine. (2S)-2-Phospholactate + GTP <=> (2S)-Lactyl-2-diphospho-5'-guanosine + Diphosphate (R09397, EC 2.7.7.68). Catalysed by 2-phospho-L-lactate/phosphoenolpyruvate guanylyltransferase: MLBr01680.
(4) (2S)-Lactyl-2-diphospho-5'-guanosine + 7,8-Didemethyl-8-hydroxy-5-deazariboflavin <=> Coenzyme F420-0. 7,8-Didemethyl-8-hydroxy-5-deazariboflavin + (2S)-Lactyl-2-diphospho-5'-guanosine <=> Coenzyme F420-0 + GMP (R09398, EC 2.7.8.28). Catalysed by LPPG:FO 2-phospho-L-lactate transferase: MLBr00759.
(5) Coenzyme F420-0 <=> Coenzyme F420-1. Coenzyme F420-0 + GTP + L-Glutamate <=> Coenzyme F420-1 + GDP + Orthophosphate (R09399, EC 6.3.2.31). Catalysed by dehydro coenzyme F420 reductase / coenzyme F420-0:L-glutamate ligase / coenzyme F420-1:gamma-L-glutamate ligase: MLBr00758.
(6) Coenzyme F420-1 <=> Coenzyme F420. Coenzyme F420-1 + GTP + L-Glutamate <=> Coenzyme F420 + GDP + Orthophosphate (R09400, EC 6.3.2.34). Catalysed by dehydro coenzyme F420 reductase / coenzyme F420-0:L-glutamate ligase / coenzyme F420-1:gamma-L-glutamate ligase: MLBr00758.

[Reaction sequence 52 (genes listed for only part of it)]
(1) Sulfur-carrier protein <=> Adenylyl-[sulfur-carrier protein]. Reaction R07459.
(2) Adenylyl-[sulfur-carrier protein] <=> Thiocarboxy-[sulfur-carrier protein]. Reaction R07461.
(3) New starting compound: Glycine <=> Iminoglycine. Glycine + Oxygen <=> Iminoglycine + Hydrogen peroxide (R07463, EC 1.4.3.19). Catalysed by glycine oxidase: MLBr00299.
(4) 1-Deoxy-D-xylulose 5-phosphate + Iminoglycine + Thiocarboxy-[sulfur-carrier protein] <=> 2-[(2R,5Z)-2-Carboxy-4-methylthiazol-5(2H)-ylidene]ethyl phosphate. 1-Deoxy-D-xylulose 5-phosphate + Iminoglycine + Thiocarboxy-[sulfur-carrier protein] <=> 2-[(2R,5Z)-2-Carboxy-4-methylthiazol-5(2H)-ylidene]ethyl phosphate + Sulfur-carrier protein + 2 H2O (R10247, EC 2.8.1.10). Catalysed by thiazole synthase: thiG (MLBr00297).
(5) 2-[(2R,5Z)-2-Carboxy-4-methylthiazol-5(2H)-ylidene]ethyl phosphate <=> 2-(2-Carboxy-4-methylthiazol-5-yl)ethyl phosphate. Reaction R09977.
(6) New starting compound: Aminoimidazole ribotide <=> 4-Amino-2-methyl-5-(phosphooxymethyl)pyrimidine. Aminoimidazole ribotide + S-Adenosyl-L-methionine <=> 4-Amino-2-methyl-5-(phosphooxymethyl)pyrimidine + 5'-Deoxyadenosine + L-Methionine + Formate + CO (R03472, EC 4.1.99.17). Catalysed by phosphomethylpyrimidine synthase: thiC (MLBr00294).
(7) 4-Amino-2-methyl-5-(phosphooxymethyl)pyrimidine <=> 4-Amino-5-hydroxymethyl-2-methylpyrimidine diphosphate. ATP + 4-Amino-2-methyl-5-(phosphooxymethyl)pyrimidine <=> ADP + 4-Amino-5-hydroxymethyl-2-methylpyrimidine diphosphate (R04509, EC 2.7.4.7). Catalysed by hydroxymethylpyrimidine/phosphomethylpyrimidine kinase: thiD (MLBr00295).
(8) 4-Amino-5-hydroxymethyl-2-methylpyrimidine diphosphate + 2-(2-Carboxy-4-methylthiazol-5-yl)ethyl phosphate <=> Thiamin monophosphate. 4-Amino-5-hydroxymethyl-2-methylpyrimidine diphosphate + 2-(2-Carboxy-4-methylthiazol-5-yl)ethyl phosphate <=> Thiamin monophosphate + Diphosphate + CO2 (R10712, EC 2.5.1.3). Catalysed by thiamine-phosphate pyrophosphorylase: thiE (MLBr00300).
(9) Thiamin monophosphate <=> Thiamin diphosphate. ATP + Thiamin monophosphate <=> ADP + Thiamin diphosphate (R00617, EC 2.7.4.16). Catalysed by thiamine-monophosphate kinase: thiL (MLBr01676).

[Reaction sequence 53 (genes listed for only part of it)]
(1) Oxaloacetate + Propanoyl-CoA <=> 2-Methylcitrate. Reaction R00931.
(2) 2-Methylcitrate <=> 2-Methyl-trans-aconitate. Reaction R11263.
(3) 2-Methyl-trans-aconitate <=> (Z)-But-2-ene-1,2,3-tricarboxylate. Reaction R11264.
(4) (Z)-But-2-ene-1,2,3-tricarboxylate <=> (2S,3R)-3-Hydroxybutane-1,2,3-tricarboxylate. (2S,3R)-3-Hydroxybutane-1,2,3-tricarboxylate <=> (Z)-But-2-ene-1,2,3-tricarboxylate + H2O (R04425, EC 4.2.1.99). Catalysed by aconitate hydratase A / 2-methylisocitrate dehydratase: acn.
(5) (2S,3R)-3-Hydroxybutane-1,2,3-tricarboxylate <=> Succinate. (2S,3R)-3-Hydroxybutane-1,2,3-tricarboxylate <=> Pyruvate + Succinate (R00409, EC 4.1.3.30). Catalysed by isocitrate/methylisocitrate lyase: aceA.
(6) Succinate <=> Fumarate. Reaction R02164 (sdhA, sdhB, sdhC, sdhD), as in step 8 of reaction sequence 2.
(7) Fumarate <=> (S)-Malate. Reaction R01082 (fum), as in step 9 of reaction sequence 2.
(8) (S)-Malate <=> Oxaloacetate. Reaction R00342 (mdh), as in step 10 of reaction sequence 2.

[Reaction sequence 54 (genes listed for only part of it)]
(1) L-Valine <=> 3-Methyl-2-oxobutanoic acid. Reaction R01214 (ilvE), as in step 5 of reaction sequence 3.
(2) 3-Methyl-2-oxobutanoic acid <=> 2-Dehydropantoate. 5,10-Methylenetetrahydrofolate + 3-Methyl-2-oxobutanoic acid + H2O <=> Tetrahydrofolate + 2-Dehydropantoate (R01226, EC 2.1.2.11). Catalysed by 3-methyl-2-oxobutanoate hydroxymethyltransferase: panB (MLBr01635).
(3) 2-Dehydropantoate <=> (R)-Pantoate. Reaction R02472.
(4) New starting compound: L-Aspartate <=> beta-Alanine. L-Aspartate <=> beta-Alanine + CO2 (R00489, EC 4.1.1.11). Catalysed by aspartate 1-decarboxylase: panD (MLBr00231).
(5) (R)-Pantoate + beta-Alanine <=> Pantothenate. ATP + (R)-Pantoate + beta-Alanine <=> AMP + Diphosphate + Pantothenate (R02473, EC 6.3.2.1). Catalysed by pantoate--beta-alanine ligase: panC (MLBr00230).

[Reaction sequence 55]
(1) Chorismate <=> Prephenate (R01715, EC 5.4.99.5). Catalysed by chorismate mutase: MLBr00151.
(2) Prephenate <=> Phenylpyruvate. Prephenate <=> Phenylpyruvate + H2O + CO2 (R01373, EC 4.2.1.51). Catalysed by prephenate dehydratase: pheA (MLBr00078).
(3) Phenylpyruvate <=> L-Phenylalanine. L-Phenylalanine + 2-Oxoglutarate <=> Phenylpyruvate + L-Glutamate (R00694, EC 2.6.1.9). Catalysed by histidinol-phosphate aminotransferase: hisC.

[Reaction sequence 56]
(1) Chorismate <=> Prephenate. Reaction R01715 (MLBr00151), as in step 1 of reaction sequence 55.
(2) Prephenate <=> 3-(4-Hydroxyphenyl)pyruvate. Prephenate + NAD+ <=> 3-(4-Hydroxyphenyl)pyruvate + CO2 + NADH + H+ (R01728, EC 1.3.1.12). Catalysed by prephenate dehydrogenase: MLBr02472.
(3) 3-(4-Hydroxyphenyl)pyruvate <=> L-Tyrosine. L-Tyrosine + 2-Oxoglutarate <=> 3-(4-Hydroxyphenyl)pyruvate + L-Glutamate (R00734, EC 2.6.1.9). Catalysed by histidinol-phosphate aminotransferase: hisC.

[Reaction sequence 57 (genes listed for only part of it)]
(1) L-Glutamate <=> 4-Aminobutanoate. Reaction R00261.
(2) 4-Aminobutanoate <=> Succinate semialdehyde. 4-Aminobutanoate + 2-Oxoglutarate <=> Succinate semialdehyde + L-Glutamate (R01648, EC 2.6.1.19). Catalysed by 4-aminobutyrate aminotransferase / (S)-3-amino-2-methylpropionate transaminase / 5-aminovalerate transaminase: gabT (MLBr00485).
(3) Succinate semialdehyde <=> Succinate. Succinate semialdehyde + NAD+ + H2O <=> Succinate + NADH + H+ (R00713, EC 1.2.1.16). Catalysed by succinate-semialdehyde dehydrogenase / glutarate-semialdehyde dehydrogenase: gabD (MLBr02573). Alternatively: Succinate semialdehyde + NADP+ + H2O <=> Succinate + NADPH + H+ (R00714, EC 1.2.1.16, 1.2.1.79). Catalysed by succinate-semialdehyde dehydrogenase / glutarate-semialdehyde dehydrogenase: gabD.

[Reaction sequence 58 (genes listed for only part of it)]
(1) L-Methionine <=> S-Adenosyl-L-methionine. Orthophosphate + Diphosphate + S-Adenosyl-L-methionine <=> ATP + L-Methionine + H2O (R00177, EC 2.5.1.6). Catalysed by S-adenosylmethionine synthetase: metK (MLBr00544).
(2) S-Adenosyl-L-methionine <=> S-Adenosyl-L-homocysteine. Reaction R04858.
(3) S-Adenosyl-L-homocysteine <=> L-Homocysteine. S-Adenosyl-L-homocysteine + H2O <=> Adenosine + L-Homocysteine (R00192, EC 3.13.2.1). Catalysed by adenosylhomocysteinase: sahH (MLBr00771).
(4) L-Serine + L-Homocysteine <=> L-Cystathionine. L-Serine + L-Homocysteine <=> L-Cystathionine + H2O (R01290, EC 4.2.1.22). Catalysed by cystathionine beta-synthase: cysM2 (MLBr02396).

[Reaction sequence 59 (genes listed for only part of it)]
(1) Tetrahydrofolate <=> 5,10-Methylenetetrahydrofolate. 5,10-Methylenetetrahydrofolate + Glycine + H2O <=> Tetrahydrofolate + L-Serine (R00945, EC 2.1.2.1). Catalysed by glycine hydroxymethyltransferase: glyA (MLBr01953).
(2) 5,10-Methylenetetrahydrofolate <=> 5,10-Methenyltetrahydrofolate. 5,10-Methylenetetrahydrofolate + NADP+ <=> 5,10-Methenyltetrahydrofolate + NADPH (R01220, EC 1.5.1.5). Catalysed by methylenetetrahydrofolate dehydrogenase (NADP+) / methenyltetrahydrofolate cyclohydrolase: folD (MLBr00674).
(3) 5,10-Methenyltetrahydrofolate <=> 10-Formyltetrahydrofolate. 5,10-Methenyltetrahydrofolate + H2O <=> 10-Formyltetrahydrofolate + H+ (R01655, EC 3.5.4.9). Catalysed by methylenetetrahydrofolate dehydrogenase (NADP+) / methenyltetrahydrofolate cyclohydrolase: folD.
(4) 10-Formyltetrahydrofolate <=> Tetrahydrofolate. Reaction R00943.

[Reaction sequence 60 (genes listed for only part of it)]
(1) Pyruvate <=> (R)-2-Methylmalate. Reaction R07399.
(2) (R)-2-Methylmalate <=> 2-Methylmaleate. (R)-2-Methylmalate <=> 2-Methylmaleate + H2O (R03896, EC 4.2.1.35). Catalysed by 3-isopropylmalate/(R)-2-methylmalate dehydratase large subunit: leuC; 3-isopropylmalate/(R)-2-methylmalate dehydratase small subunit: leuD.
(3) 2-Methylmaleate <=> D-erythro-3-Methylmalate. 2-Methylmaleate + H2O <=> D-erythro-3-Methylmalate (R03898, EC 4.2.1.35). Catalysed by 3-isopropylmalate/(R)-2-methylmalate dehydratase large subunit: leuC; 3-isopropylmalate/(R)-2-methylmalate dehydratase small subunit: leuD.
(4) D-erythro-3-Methylmalate <=> 2-Oxobutanoate. 2-Oxobutanoate + CO2 + NADH + H+ <=> D-erythro-3-Methylmalate + NAD+ (R00994, EC 1.1.1.85). Catalysed by 3-isopropylmalate dehydrogenase: leuB.

[Reaction sequence 61 (genes listed for only part of it)]
(1) 5-(2-Hydroxyethyl)-4-methylthiazole <=> 4-Methyl-5-(2-phosphooxyethyl)thiazole. Reaction R04448.
(2) New starting compound: 4-Amino-5-hydroxymethyl-2-methylpyrimidine <=> 4-Amino-2-methyl-5-(phosphooxymethyl)pyrimidine. ATP + 4-Amino-5-hydroxymethyl-2-methylpyrimidine <=> ADP + 4-Amino-2-methyl-5-(phosphooxymethyl)pyrimidine (R03471, EC 2.7.1.49). Catalysed by hydroxymethylpyrimidine/phosphomethylpyrimidine kinase: thiD.
(3) 4-Amino-2-methyl-5-(phosphooxymethyl)pyrimidine <=> 4-Amino-5-hydroxymethyl-2-methylpyrimidine diphosphate. Reaction R04509 (thiD), as in step 7 of reaction sequence 52.
(4) 4-Amino-5-hydroxymethyl-2-methylpyrimidine diphosphate + 4-Methyl-5-(2-phosphooxyethyl)thiazole <=> Thiamin monophosphate. 4-Amino-5-hydroxymethyl-2-methylpyrimidine diphosphate + 4-Methyl-5-(2-phosphooxyethyl)thiazole <=> Diphosphate + Thiamin monophosphate (R03223, EC 2.5.1.3). Catalysed by thiamine-phosphate pyrophosphorylase: thiE.

[Further reactions]
* 3-Hydroxypropionyl-CoA <=> Propenoyl-CoA. 3-Hydroxypropionyl-CoA <=> Propenoyl-CoA + H2O (R03045, EC 4.2.1.17). Catalysed by enoyl-CoA hydratase: MLBr01241, MLBr01724, MLBr02402; 3-hydroxyacyl-CoA dehydrogenase / enoyl-CoA hydratase / 3-hydroxybutyryl-CoA epimerase: fadB.
* (2S)-Ethylmalonyl-CoA <=> (2R)-Ethylmalonyl-CoA (R09979, EC 5.1.99.1). Catalysed by methylmalonyl-CoA/ethylmalonyl-CoA epimerase: MLBr01157.
* 2-Oxoglutarate <=> L-Glutamate. L-Glutamate + NADP+ + H2O <=> 2-Oxoglutarate + Ammonia + NADPH + H+ (R00248, EC 1.4.1.13). Catalysed by glutamate synthase (NADPH) large chain: gltB (MLBr00061); glutamate synthase (NADPH) small chain: gltD (MLBr00062).
* D-Erythrose 4-phosphate + Glycerone phosphate <=> Sedoheptulose 1,7-bisphosphate. Sedoheptulose 1,7-bisphosphate <=> Glycerone phosphate + D-Erythrose 4-phosphate (R01829, EC 4.1.2.13). Catalysed by fructose-bisphosphate aldolase, class II: fba.
* 5'-Methylthioadenosine <=> S-Methyl-5-thio-D-ribose 1-phosphate. 5'-Methylthioadenosine + Orthophosphate <=> Adenine + S-Methyl-5-thio-D-ribose 1-phosphate (R01402, EC 2.4.2.28). Catalysed by purine-nucleoside/S-methyl-5'-thioadenosine phosphorylase / adenosine deaminase: MLBr00918.
* S-Methyl-5-thio-D-ribulose 1-phosphate <=> 2,3-Diketo-5-methylthiopentyl-1-phosphate. S-Methyl-5-thio-D-ribulose 1-phosphate <=> 2,3-Diketo-5-methylthiopentyl-1-phosphate + H2O (R07392, EC 4.2.1.109). Catalysed by methylthioribulose-1-phosphate dehydratase: MLBr00837.
* Uroporphyrinogen III <=> Precorrin 2. 2 S-Adenosyl-L-methionine + Uroporphyrinogen III <=> 2 S-Adenosyl-L-homocysteine + Precorrin 2 (R03194, EC 2.1.1.107). Catalysed by uroporphyrinogen III methyltransferase / synthase: hemD.
* Dolichyl phosphate D-mannose + [Protein]-L-serine <=> (Man)1 (Ser/Thr)1. Dolichyl phosphate D-mannose + [Protein]-L-serine <=> Dolichyl phosphate + G13027 (R07620, EC 2.4.1.109). Catalysed by dolichyl-phosphate-mannose-protein mannosyltransferase: MLBr00192.
* 5-Aminopentanoate <=> 5-Oxopentanoate. 5-Aminopentanoate + 2-Oxoglutarate <=> 5-Oxopentanoate + L-Glutamate (R02274, EC 2.6.1.48). Catalysed by 4-aminobutyrate aminotransferase / (S)-3-amino-2-methylpropionate transaminase / 5-aminovalerate transaminase: gabT.
* 5-Oxopentanoate <=> Glutarate. 5-Oxopentanoate + NAD+ + H2O <=> Glutarate + NADH + H+ (R02401, EC 1.2.1.20). Catalysed by succinate-semialdehyde dehydrogenase / glutarate-semialdehyde dehydrogenase: gabD.
* Glycolate + Oxygen <=> Glyoxylate + Hydrogen peroxide (R00475, EC 1.1.3.15). Catalysed by glycolate dehydrogenase FAD-linked subunit: MLBr01103.
* 3-Ketoglutaryl-[acp] methyl ester <=> 3-Hydroxyglutaryl-[acp] methyl ester. 3-Ketoglutaryl-[acp] methyl ester + NADPH + H+ <=> 3-Hydroxyglutaryl-[acp] methyl ester + NADP+ (R10116, EC 1.1.1.100). Catalysed by 3-oxoacyl-[acyl-carrier protein] reductase: fabG4.
* 3-Ketopimeloyl-[acp] methyl ester <=> 3-Hydroxypimeloyl-[acp] methyl ester. 3-Ketopimeloyl-[acp] methyl ester + NADPH + H+ <=> 3-Hydroxypimeloyl-[acp] methyl ester + NADP+ (R10120, EC 1.1.1.100). Catalysed by 3-oxoacyl-[acyl-carrier protein] reductase: fabG4.
* Guanosine <=> alpha-D-Ribose 1-phosphate. Guanosine + Orthophosphate <=> Guanine + alpha-D-Ribose 1-phosphate (R02147, EC 2.4.2.1). Catalysed by purine-nucleoside phosphorylase: deoD (MLBr00707); purine-nucleoside/S-methyl-5'-thioadenosine phosphorylase / adenosine deaminase: MLBr00918.
* Chorismate <=> 4-Hydroxybenzoate. 4-Hydroxybenzoate + Pyruvate <=> Chorismate (R01302, EC 4.1.3.40). Catalysed by chorismate lyase: MLBr00133.
* 2-Methoxy-6-all-trans-polyprenyl-1,4-benzoquinol <=> 5-Methoxy-2-methyl-3-(all-trans-polyprenyl)benzene-1,4-diol. S-Adenosyl-L-methionine + 2-Methoxy-6-all-trans-polyprenyl-1,4-benzoquinol <=> S-Adenosyl-L-homocysteine + 5-Methoxy-2-methyl-3-(all-trans-polyprenyl)benzene-1,4-diol (R09737, EC 2.1.1.201). Catalysed by demethylmenaquinone methyltransferase / 2-methoxy-6-polyprenyl-1,4-benzoquinol methylase: MLBr02273.
* Cob(II)yrinate a,c diamide <=> Adenosyl cobyrinate a,c diamide. 2 ATP + 2 Cob(II)yrinate a,c diamide + [Reduced NADPH---hemoprotein reductase] <=> 2 Triphosphate + 2 Adenosyl cobyrinate a,c diamide + [Oxidized NADPH---hemoprotein reductase] (R12184, EC 2.5.1.17). Catalysed by cob(I)alamin adenosyltransferase: MLBr01149.
* Dimethylbenzimidazole <=> N1-(5-Phospho-alpha-D-ribosyl)-5,6-dimethylbenzimidazole. Nicotinate D-ribonucleotide + Dimethylbenzimidazole <=> Nicotinate + N1-(5-Phospho-alpha-D-ribosyl)-5,6-dimethylbenzimidazole + H+ (R04148, EC 2.4.2.21). Catalysed by nicotinate-nucleotide--dimethylbenzimidazole phosphoribosyltransferase: cobT (MLBr00868).
* N1-(5-Phospho-alpha-D-ribosyl)-5,6-dimethylbenzimidazole <=> alpha-Ribazole. N1-(5-Phospho-alpha-D-ribosyl)-5,6-dimethylbenzimidazole + H2O <=> alpha-Ribazole + Orthophosphate (R04594, EC 3.1.3.73). Catalysed by ribonuclease H / adenosylcobalamin/alpha-ribazole phosphatase: MLBr01637.
* 5-Carboxy-2-pentenoyl-CoA <=> (3S)-3-Hydroxyadipyl-CoA. 5-Carboxy-2-pentenoyl-CoA + H2O <=> (3S)-3-Hydroxyadipyl-CoA (R06942, EC 4.2.1.17). Catalysed by enoyl-CoA hydratase: MLBr01241, MLBr01724, MLBr02402; 3-hydroxyacyl-CoA dehydrogenase / enoyl-CoA hydratase / 3-hydroxybutyryl-CoA epimerase: fadB.
* (3S)-3-Hydroxyadipyl-CoA <=> 3-Oxoadipyl-CoA. (3S)-3-Hydroxyadipyl-CoA + NAD+ <=> 3-Oxoadipyl-CoA + NADH + H+ (R06941, EC 1.1.1.157, 1.1.1.35). Catalysed by 3-hydroxybutyryl-CoA dehydrogenase: fadB2 (MLBr02461); 3-hydroxyacyl-CoA dehydrogenase / enoyl-CoA hydratase / 3-hydroxybutyryl-CoA epimerase: fadB.
* L-Leucine <=> 4-Methyl-2-oxopentanoate. L-Leucine + 2-Oxoglutarate <=> 4-Methyl-2-oxopentanoate + L-Glutamate (R01090, EC 2.6.1.42). Catalysed by branched-chain amino acid aminotransferase: ilvE.
* 3-Methylbutanoyl-CoA <=> 3-Methylcrotonyl-CoA. 3-Methylbutanoyl-CoA + FAD <=> 3-Methylcrotonyl-CoA + FADH2 (R04095, EC 1.3.8.7). Catalysed by acyl-CoA dehydrogenase: fadE23.
* Pyruvate <=> L-Alanine. L-Alanine + 2-Oxoglutarate <=> Pyruvate + L-Glutamate (R00258, EC 2.6.1.2). Catalysed by alanine-synthesizing transaminase: MLBr02502.
* Anthraniloyl-CoA <=> 2-Methylquinolin-4-ol. Anthraniloyl-CoA + 2 Malonyl-CoA <=> 2-Methylquinolin-4-ol + 3 CO2 + 3 CoA (R12049, EC 2.3.1.-). Catalysed by acyl carrier protein: acpM (MLBr01654).
* Indoleglycerol phosphate <=> Indole. Indoleglycerol phosphate <=> Indole + D-Glyceraldehyde 3-phosphate (R02340, EC 4.2.1.20). Catalysed by tryptophan synthase alpha chain: trpA; tryptophan synthase beta chain: trpB.
* 2-Oxo-3-hydroxy-4-phosphobutanoate <=> O-Phospho-4-hydroxy-L-threonine. O-Phospho-4-hydroxy-L-threonine + 2-Oxoglutarate <=> 2-Oxo-3-hydroxy-4-phosphobutanoate + L-Glutamate (R05085, EC 2.6.1.52). Catalysed by phosphoserine aminotransferase: serC.
* Pyridoxine phosphate <=> Pyridoxal phosphate. Pyridoxine phosphate + Oxygen <=> Hydrogen peroxide + Pyridoxal phosphate (R00278, EC 1.4.3.5). Catalysed by pyridoxamine 5'-phosphate oxidase: pdxH (MLBr02131).
* Adenosine <=> Inosine. Adenosine + H2O <=> Inosine + Ammonia (R01560, EC 3.5.4.4). Catalysed by adenosine deaminase: add (MLBr00700); purine-nucleoside/S-methyl-5'-thioadenosine phosphorylase / adenosine deaminase: MLBr00918.
* Inosine <=> Hypoxanthine. Inosine + Orthophosphate <=> Hypoxanthine + alpha-D-Ribose 1-phosphate (R01863, EC 2.4.2.1). Catalysed by purine-nucleoside phosphorylase: deoD; purine-nucleoside/S-methyl-5'-thioadenosine phosphorylase / adenosine deaminase: MLBr00918.
* Thiamin monophosphate <=> Thiamine. Thiamin monophosphate + H2O <=> Thiamine + Orthophosphate (R02135, EC 3.1.3.100). Catalysed by ribosome biogenesis GTPase / thiamine phosphate phosphatase: MLBr00791.
* 2-trans,6-trans-Farnesal <=> Farnesoic acid. 2-trans,6-trans-Farnesal + NAD+ + H2O <=> Farnesoic acid + NADH + H+ (R08146, EC 1.2.1.3). Catalysed by aldehyde dehydrogenase (NAD+): MLBr02639.
* L-Threonine <=> 2-Oxobutanoate. L-Threonine <=> 2-Oxobutanoate + Ammonia (R00996, EC 4.3.1.19). Catalysed by threonine dehydratase: ilvA (MLBr01209).
* Ammonia <=> L-Glutamine. ATP + L-Glutamate + Ammonia <=> ADP + Orthophosphate + L-Glutamine (R00253, EC 6.3.1.2). Catalysed by glutamine synthetase: glnA (MLBr00925), glnA2 (MLBr01631).

Name of this pathway: Metabolic pathways - Mycobacterium leprae Br4923
KEGG pathway mlb01100
